A KEGG organism pathway
Organism: Alteromonas mediterranea 615 (Prokaryotes > Bacteria > other Gammaproteobacteria > Alteromonas)
The steps and any description are KEGG's general ones. This genome's genes are matched to them by orthology.

[Reactions]
* cis-beta-D-Glucosyl-2-hydroxycinnamate => cis-2-Hydroxycinnamate. cis-beta-D-Glucosyl-2-hydroxycinnamate + H2O <=> cis-2-Hydroxycinnamate + D-Glucose (R04998, EC 3.2.1.21). Catalysed by beta-glucosidase: I633_21360, I633_19605.
* 3-Dehydroshikimate => 3,5-Dehydroshikimate. 3-Dehydroshikimate + NADP+ <=> 3,5-Dehydroshikimate + NADPH + H+ (R12885, EC 1.1.1.25). Catalysed by shikimate dehydrogenase: aroE (I633_00165).

Name of this pathway: Biosynthesis of various plant secondary metabolites - Alteromonas mediterranea 615
KEGG pathway amh00999
Class: Metabolism > Biosynthesis of other secondary metabolites
